Path2Models BMID000000141674: Pantothenate and CoA biosynthesis
Organism: Methanocella conradii (strain DSM 24694 / JCM 17849 / CGMCC 1.5162 / HZ254)
12 reactions and 10 genes.
The model assigns no subsystems; reactions are grouped by the KEGG pathway of their KEGG reaction, so a group may be only a fragment of its pathway. Arrows are two-way because the pipeline did not curate directions.

1. pyruvate:pyruvate acetaldehydetransferase (decarboxylating) (MNXR392_i), EC 2.2.1.6, 4.1.3.18
   H(+) + 2 pyruvate ⇌ CO(2) + 2-acetyllactate  (intracellular)
   Genes: MTC_RS01065 or ilvN

2. 2,3-Dihydroxy-3-methylbutanoate:NADP+ oxidoreductase (isomerizing) (MNXR3145_i), EC 1.1.1.86
   H(+) + 2-acetyllactate + NADPH ⇌ NADP(+) + 2,3-dihydroxy-3-methylbutanoate  (intracellular)
   Genes: ilvC

3. 2,3-Dihydroxy-3-methylbutanoate hydro-lyase (MNXR1535_i), EC 4.2.1.9
   2,3-dihydroxy-3-methylbutanoate ⇌ H2O + 3-methyl-2-oxobutanoate  (intracellular)
   Genes: ilvD or ilvD

4. L-Valine:2-oxoglutarate aminotransferase (MNXR32586_i), EC 2.6.1.42, 2.6.1.6
   3-methyl-2-oxobutanoate + L-glutamate ⇌ L-valine zwitterion + 2-oxoglutarate  (intracellular)
   Genes: ilvE

5. (R)-Pantoate:NADP+ 2-oxidoreductase (MNXR1788_i), EC 1.1.1.169
   H(+) + NADPH + 2-dehydropantoate ⇌ NADP(+) + (R)-pantoate  (intracellular)
   Genes: MTC_RS00455

6. ATP:(R)-pantoate 4-phosphotransferase (MNXR9106_i), EC 2.7.1.169
   H(+) + (R)-4-phosphonatopantoate + ADP ⇌ ATP + (R)-pantoate  (intracellular)
   Genes: MTC_RS00215

7. N-[(R)-4'-Phosphopantothenoyl]-L-cysteine carboxy-lyase (MNXR4382_i), EC 4.1.1.36
   H(+) + N-[(R)-4-phosphonatopantothenoyl]-L-cysteinate ⇌ CO(2) + D-pantetheine 4'-phosphate  (intracellular)
   Genes: coaBC

8. ATP:pantetheine-4'-phosphate adenylyltransferase (MNXR4514_i), EC 2.7.7.3
   H(+) + ATP + D-pantetheine 4'-phosphate ⇌ diphosphate(3-) + 3'-dephospho-CoA(2-)  (intracellular)
   Genes: MTC_RS03285

9. Dephospho-CoA nucleotidohydrolase (MNXR1773_i), EC 3.6.1.9
   H2O + 3'-dephospho-CoA(2-) ⇌ 2 H(+) + AMP + D-pantetheine 4'-phosphate  (intracellular)
   Genes: MTC_RS03285

10. (R)-4'-Phosphopantothenate:L-cysteine ligase (MNXR4401_i), EC 6.3.2.5
   H(+) + diphosphate(3-) + AMP + N-[(R)-4-phosphonatopantothenoyl]-L-cysteinate ⇌ ATP + (R)-4'-phosphopantothenate + L-cysteine zwitterion  (intracellular)
   Genes: coaBC

11. (R)-4'-Phosphopantothenate:L-cysteine ligase (MNXR4400_i), EC 6.3.2.5
   (R)-4'-phosphopantothenate + L-cysteine zwitterion + CTP(3-) ⇌ H(+) + diphosphate(3-) + CMP + N-[(R)-4-phosphonatopantothenoyl]-L-cysteinate  (intracellular)
   Genes: coaBC

12. (R)-4-phosphopantoate:beta-alanine ligase (AMP-forming) (MNXR9115_i), EC 6.3.2.36
   H(+) + diphosphate(3-) + AMP + (R)-4'-phosphopantothenate ⇌ beta-alanine zwitterion + (R)-4-phosphonatopantoate + ATP  (intracellular)
   Genes: MTC_RS04850